Cardiolipin Biosynthesis CL(14:0/16:0/22:0/i-22:0) (PW201620)

Organism: Homo sapiens
Category: Metabolic

Summary
Cardiolipin (CL) is an important component of the inner mitochondrial membrane where it constitutes about 20% of the total lipid composition. It is essential for the optimal function of numerous enzymes that are involved in mitochondrial energy metabolism (Wikipedia). Cardiolipin biosynthesis occurs mainly in the mitochondria, but there also exists an alternative synthesis route for CDP-diacylglycerol that takes place in the endoplasmic reticulum. This second route may supplement this pathway. All membrane-localized enzymes are coloured dark green in the image. First, dihydroxyacetone phosphate (or glycerone phosphate) from glycolysis is used by the cytosolic enzyme glycerol-3-phosphate dehydrogenase [NAD(+)] to synthesize sn-glycerol 3-phosphate. Second, the mitochondrial outer membrane enzyme glycerol-3-phosphate acyltransferase esterifies an acyl-group to the sn-1 position of sn-glycerol 3-phosphate to form 1-acyl-sn-glycerol 3-phosphate (lysophosphatidic acid or LPA). Third, the enzyme 1-acyl-sn-glycerol-3-phosphate acyltransferase converts LPA into phosphatidic acid (PA or 1,2-diacyl-sn-glycerol 3-phosphate) by esterifying an acyl-group to the sn-2 position of the glycerol backbone. PA is then transferred to the inner mitochondrial membrane to continue cardiolipin synthesis. Fourth, magnesium-dependent phosphatidate cytidylyltransferase catalyzes the conversion of PA into CDP-diacylglycerol. Fifth, CDP-diacylglycerol--glycerol-3-phosphate 3-phosphatidyltransferase synthesizes phosphatidylglycerophosphate (PGP). Sixth, phosphatidylglycerophosphatase and protein-tyrosine phosphatase dephosphorylates PGP to form phosphatidylglycerol (PG). Last, cardiolipin synthase catalyzes the synthesis of cardiolipin by transferring a phosphatidyl group from a second CDP-diacylglycerol to PG. It requires a divalent metal cation cofactor.

References
PMID 16678169, PMID 21173190, PMID 22409430, PMID 16460752